AGORA2 Enterococcus faecium PC4 1: Fatty acid oxidation
Organism: Enterococcus faecium PC4 1
5 reactions and 9 genes.

1. O-Acylcarnitine acylhydrolase (ACAH)
   H2O + O-Acylcarnitine ⇌ R total + L-Carnitine + H+  (cytosol)
   Genes: CUO_RS11120

2. Acetyl Coenzyme A Carboxylase (ACCOAC), EC 6.4.1.2
   Acetyl-CoA + ATP + Bicarbonate → ADP + H+ + Malonyl-CoA + phosphate  (cytosol)
   Genes: CUO_RS15270
   Rhea 11311; KEGG R00742; MetaNetX MNXR95219

3. Malonyl Coenzyme A-Acp Transacylase (MCOATA), EC 2.3.1.85
   acyl carrier protein + Malonyl-CoA ⇌ CoA + Malonyl-[acyl-carrier protein]  (cytosol)
   Genes: CUO_RS16665 or WP_002290841.1 or CUO_RS12085
   MetaNetX MNXR35619

4. Acetyl Coenzyme A Acp Transacylase (ACOATA), EC 2.3.1.38
   acyl carrier protein + Acetyl-CoA ⇌ Acetyl-ACP + CoA  (cytosol)
   Genes: CUO_RS12075 and CUO_RS12095
   MetaNetX MNXR35617

5. Palmitoyl-CoA:retinol O-acyltransferase (PCOAAT)
   O2 + Palmitoyl-CoA (n-C16:0CoA) + All-trans-Retinol → Retinyl Palmitate + CoA + H2O  (cytosol)
   Genes: WP_002312157.1 or CUO_RS05105

Genes: CUO_RS11120, CUO_RS15270, CUO_RS12075, CUO_RS12095, CUO_RS16665, WP_002290841.1, CUO_RS12085, WP_002312157.1, CUO_RS05105